# Fatty acid degradation - Ochrobactrum sp. EEELCW01
KEGG pathway ocl00071
Organism: Ochrobactrum sp. EEELCW01 (Prokaryotes > Bacteria > Alphaproteobacteria > Ochrobactrum)
Genes are placed on KEGG's reference pathway by orthology. The organism may not use every step.
Only part of this genome's gene assignments is listed here.
Class: Metabolism > Lipid metabolism

Reactions
* trans-Hexadec-2-enoyl-CoA <=> (S)-3-Hydroxyhexadecanoyl-CoA. (S)-3-Hydroxyhexadecanoyl-CoA <=> trans-Hexadec-2-enoyl-CoA + H2O (R04738, EC 4.2.1.17). Catalysed by enoyl-CoA hydratase: GTN27_12640; 3-hydroxyacyl-CoA dehydrogenase / enoyl-CoA hydratase / 3-hydroxybutyryl-CoA epimerase: GTN27_15000.
* (S)-3-Hydroxyhexadecanoyl-CoA <=> 3-Oxopalmitoyl-CoA. (S)-3-Hydroxyhexadecanoyl-CoA + NAD+ <=> 3-Oxopalmitoyl-CoA + NADH + H+ (R04737, EC 1.1.1.35). Catalysed by 3-hydroxyacyl-CoA dehydrogenase / enoyl-CoA hydratase / 3-hydroxybutyryl-CoA epimerase: GTN27_15000.
* trans-Tetradec-2-enoyl-CoA <=> (S)-3-Hydroxytetradecanoyl-CoA. (S)-3-Hydroxytetradecanoyl-CoA <=> trans-Tetradec-2-enoyl-CoA + H2O (R04740, EC 4.2.1.17). Catalysed by enoyl-CoA hydratase: GTN27_12640; 3-hydroxyacyl-CoA dehydrogenase / enoyl-CoA hydratase / 3-hydroxybutyryl-CoA epimerase: GTN27_15000.
* (S)-3-Hydroxytetradecanoyl-CoA <=> 3-Oxotetradecanoyl-CoA. (S)-3-Hydroxytetradecanoyl-CoA + NAD+ <=> 3-Oxotetradecanoyl-CoA + NADH (R04739, EC 1.1.1.35). Catalysed by 3-hydroxyacyl-CoA dehydrogenase / enoyl-CoA hydratase / 3-hydroxybutyryl-CoA epimerase: GTN27_15000.
* 2-trans-Dodecenoyl-CoA <=> (S)-3-Hydroxydodecanoyl-CoA. (S)-3-Hydroxydodecanoyl-CoA <=> 2-trans-Dodecenoyl-CoA + H2O (R04170, EC 4.2.1.17). Catalysed by enoyl-CoA hydratase: GTN27_12640; 3-hydroxyacyl-CoA dehydrogenase / enoyl-CoA hydratase / 3-hydroxybutyryl-CoA epimerase: GTN27_15000.
* (S)-3-Hydroxydodecanoyl-CoA <=> 3-Oxododecanoyl-CoA. (S)-3-Hydroxydodecanoyl-CoA + NAD+ <=> 3-Oxododecanoyl-CoA + NADH + H+ (R04741, EC 1.1.1.35). Catalysed by 3-hydroxyacyl-CoA dehydrogenase / enoyl-CoA hydratase / 3-hydroxybutyryl-CoA epimerase: GTN27_15000.
* trans-Dec-2-enoyl-CoA <=> (S)-Hydroxydecanoyl-CoA. (S)-Hydroxydecanoyl-CoA <=> trans-Dec-2-enoyl-CoA + H2O (R04744, EC 4.2.1.17). Catalysed by enoyl-CoA hydratase: GTN27_12640; 3-hydroxyacyl-CoA dehydrogenase / enoyl-CoA hydratase / 3-hydroxybutyryl-CoA epimerase: GTN27_15000.
* trans-Oct-2-enoyl-CoA <=> (S)-3-Hydroxyoctanoyl-CoA. (S)-3-Hydroxyoctanoyl-CoA <=> trans-Oct-2-enoyl-CoA + H2O (R04746, EC 4.2.1.17). Catalysed by enoyl-CoA hydratase: GTN27_12640; 3-hydroxyacyl-CoA dehydrogenase / enoyl-CoA hydratase / 3-hydroxybutyryl-CoA epimerase: GTN27_15000.
* (S)-3-Hydroxyoctanoyl-CoA <=> 3-Oxooctanoyl-CoA. (S)-3-Hydroxyoctanoyl-CoA + NAD+ <=> 3-Oxooctanoyl-CoA + NADH + H+ (R04745, EC 1.1.1.35). Catalysed by 3-hydroxyacyl-CoA dehydrogenase / enoyl-CoA hydratase / 3-hydroxybutyryl-CoA epimerase: GTN27_15000.
* trans-Hex-2-enoyl-CoA <=> (S)-Hydroxyhexanoyl-CoA. (S)-Hydroxyhexanoyl-CoA <=> trans-Hex-2-enoyl-CoA + H2O (R04749, EC 4.2.1.17). Catalysed by enoyl-CoA hydratase: GTN27_12640; 3-hydroxyacyl-CoA dehydrogenase / enoyl-CoA hydratase / 3-hydroxybutyryl-CoA epimerase: GTN27_15000.
* (S)-Hydroxyhexanoyl-CoA <=> 3-Oxohexanoyl-CoA. (S)-Hydroxyhexanoyl-CoA + NAD+ <=> 3-Oxohexanoyl-CoA + NADH + H+ (R04748, EC 1.1.1.35). Catalysed by 3-hydroxyacyl-CoA dehydrogenase / enoyl-CoA hydratase / 3-hydroxybutyryl-CoA epimerase: GTN27_15000.
* 3-Oxohexanoyl-CoA <=> Butanoyl-CoA + Acetyl-CoA. Acetyl-CoA + Butanoyl-CoA <=> CoA + 3-Oxohexanoyl-CoA (R01177, EC 2.3.1.9). Catalysed by acetyl-CoA C-acetyltransferase: GTN27_10615, GTN27_14995, GTN27_19205.
* Crotonoyl-CoA <=> (S)-3-Hydroxybutanoyl-CoA. (S)-3-Hydroxybutanoyl-CoA <=> Crotonoyl-CoA + H2O (R03026, EC 4.2.1.17). Catalysed by enoyl-CoA hydratase: GTN27_12640; 3-hydroxyacyl-CoA dehydrogenase / enoyl-CoA hydratase / 3-hydroxybutyryl-CoA epimerase: GTN27_15000.
* (S)-3-Hydroxybutanoyl-CoA <=> Acetoacetyl-CoA. (S)-3-Hydroxybutanoyl-CoA + NAD+ <=> Acetoacetyl-CoA + NADH + H+ (R01975, EC 1.1.1.35). Catalysed by 3-hydroxyacyl-CoA dehydrogenase / enoyl-CoA hydratase / 3-hydroxybutyryl-CoA epimerase: GTN27_15000.
* Acetoacetyl-CoA <=> Acetyl-CoA. 2 Acetyl-CoA <=> CoA + Acetoacetyl-CoA (R00238, EC 2.3.1.9). Catalysed by acetyl-CoA C-acetyltransferase: GTN27_10615, GTN27_14995, GTN27_19205.
* Hexadecanoic acid <=> Palmitoyl-CoA. ATP + Hexadecanoic acid + CoA <=> AMP + Palmitoyl-CoA + Diphosphate (R01280, EC 6.2.1.3). Catalysed by long-chain-fatty-acid---CoA ligase: GTN27_01625.
* (S)-3-Hydroxybutanoyl-CoA <=> (R)-3-Hydroxybutanoyl-CoA (R03276, EC 5.1.2.3). Catalysed by 3-hydroxyacyl-CoA dehydrogenase / enoyl-CoA hydratase / 3-hydroxybutyryl-CoA epimerase: GTN27_15000.
* Glutaryl-CoA => Crotonoyl-CoA. Glutaryl-CoA + FAD <=> FADH2 + Crotonoyl-CoA + CO2 (R02487, EC 1.3.8.6). Catalysed by glutaryl-CoA dehydrogenase: GTN27_05875.
* Primary alcohol <=> Aldehyde. Primary alcohol + NAD+ <=> Aldehyde + NADH + H+ (R00623, EC 1.1.1.1). Catalysed by alcohol dehydrogenase: GTN27_05070; S-(hydroxymethyl)glutathione dehydrogenase / alcohol dehydrogenase: GTN27_00740; alcohol dehydrogenase, propanol-preferring: adhP (GTN27_01075).
* Aldehyde <=> Fatty acid. Aldehyde + NAD+ + H2O <=> Fatty acid + NADH + H+ (R00631, EC 1.2.1.3). Catalysed by aldehyde dehydrogenase (NAD+): GTN27_09870, GTN27_16515, GTN27_20605.

Modules complete in this genome
* beta-Oxidation, acyl-CoA synthesis (M00086)
